One subsystem of Results_151006_Aerobic_0.25_iMM904_NADcorrected_1127_FTHFLm_g (tlawrence3/Tasmanian-Devil), a genome-scale metabolic model of Saccharomyces cerevisiae S288C: 4 reactions and 2 genes.
The model file names no subsystems; reactions are grouped by the subsystem or pathway that their identifiers have in BiGG, VMH, KEGG or MetaCyc, so a group may be only a fragment of its pathway.

reaction | equation | compartment | EC | gene rule | PMID
5 Aminolevulinate mitochondrial transport | 5 Amino 4 oxopentanoate [cytosol] <=> 5 Amino 4 oxopentanoate [mitochondrion] | several | - | - | -
Protoporphyrinogen IX mitochondrial transport | Protoporphyrinogen_IX [cytosol] <=> Protoporphyrinogen_IX [mitochondrion] | several | - | - | -
Protoporphyrinogen oxidase  mitochondrial | 3 O2 + 2 Protoporphyrinogen_IX => 6 H2O + 2 Protoporphyrin | mitochondrion | 1.3.3.4 | HEM14 | -
Ferrochelatase  mitochondrial | Fe2 + Protoporphyrin => 2 H + Protoheme | mitochondrion | 4.99.1.1 | HEM15 | -

Subsystem: Heme Biosynthesis